One subsystem of SRR9205748.asm1 (Gibbons-Lab/2021_microbiome_course_data), a genome-scale metabolic model of an organism or community that the file does not name: 29 reactions and 14 genes.
The model file names no subsystems; reactions are grouped by the subsystem or pathway that their identifiers have in BiGG, VMH, KEGG or MetaCyc, so a group may be only a fragment of its pathway.

reaction | equation | compartment | EC | gene rule | PMID
Acetyl-CoA C-acetyltransferase | 2 Acetyl-CoA <=> Acetoacetyl-CoA + CoA | cytosol | 2.3.1.9 | - | -
Acetyl-CoA carboxylase | Acetyl-CoA + ATP + Bicarbonate => ADP + H+ + Malonyl CoA + Phosphate | cytosol | 6.4.1.2 | k141_57_319 or k141_65_104 or k141_65_105 or k141_88_8 or (k141_110_21 and k141_65_104) or (k141_110_21 and k141_88_8) or (k141_110_41 and k141_88_8) or (k141_65_103 and k141_88_8) or (k141_88_6 and k141_88_8) or (k141_110_41 and k141_88_6 and k141_88_8) | -
Malonyl-CoA-ACP transacylase | Acyl carrier protein + Malonyl CoA <=> CoA + Malonyl-[acyl-carrier protein] | cytosol | 2.3.1.-, 2.3.1.0, 2.3.1.39, 2.3.1.85, 2.3.1.86 | k141_102_148 or (k141_102_148 and k141_64_11) | -
Acyl-CoA dehydrogenase (hexanoyl-CoA) | FAD + Hexanoyl-CoA (n-C6:0CoA) <=> FADH2 + Trans-Hex-2-enoyl-CoA | cytosol | 1.3.99.3 | k141_40_24 | -
3-hydroxyacyl-CoA dehydratase (3-hydroxyhexanoyl-CoA) | (S)-3-Hydroxyhexanoyl-CoA <=> H2O + Trans-Hex-2-enoyl-CoA | cytosol | 4.2.1.17, 4.2.1.74 | k141_52_39 | -
Acyl-CoA dehydrogenase (octanoyl-CoA) | FAD + Octanoyl-CoA (n-C8:0CoA) <=> FADH2 + Trans-Oct-2-enoyl-CoA | cytosol | 1.3.3.6, 1.3.8.7, 1.3.8.8, 1.3.99.-, 1.3.99.3 | k141_40_24 | -
3-hydroxyacyl-CoA dehydratase (3-hydroxyoctanoyl-CoA) | (S)-3-Hydroxyoctanoyl-CoA <=> H2O + Trans-Oct-2-enoyl-CoA | cytosol | 4.2.1.17, 4.2.1.74 | k141_52_39 | -
Acyl-CoA dehydrogenase (decanoyl-CoA) | Decanoyl-CoA (n-C10:0CoA) + FAD <=> Trans-Dec-2-enoyl-CoA + FADH2 | cytosol | 1.3.99.3 | k141_40_24 | -
3-hydroxyacyl-CoA dehydratase (3-hydroxydecanoyl-CoA) | (S)-3-Hydroxydecanoyl-CoA <=> Trans-Dec-2-enoyl-CoA + H2O | cytosol | 4.2.1.17, 4.2.1.74 | k141_52_39 | -
Acyl-CoA dehydrogenase (dodecanoyl-CoA) | Dodecanoyl-CoA (n-C12:0CoA) + FAD <=> Trans-Dodec-2-enoyl-CoA + FADH2 | cytosol | 1.3.3.6, 1.3.8.7, 1.3.8.8, 1.3.99.-, 1.3.99.3 | k141_40_24 | -
3-hydroxyacyl-CoA dehydratase (3-hydroxydodecanoyl-CoA) | (S)-3-Hydroxydodecanoyl-CoA <=> Trans-Dodec-2-enoyl-CoA + H2O | cytosol | 4.2.1.17, 4.2.1.74 | k141_52_39 | -
Acyl-CoA dehydrogenase (tetradecanoyl-CoA) | FAD + Tetradecanoyl-CoA (n-C14:0CoA) <=> FADH2 + Trans-Tetradec-2-enoyl-CoA | cytosol | 1.3.3.6, 1.3.8.7, 1.3.8.8, 1.3.8.9, 1.3.99.-, 1.3.99.3 | k141_40_24 | -
3-cis-2-trans-enoyl-CoA isomerase | Tetradecenoyl-CoA (n-C14:1CoA) <=> Trans-Tetradec-2-enoyl-CoA | cytosol | 5.3.3.8 | k141_52_39 | -
3-hydroxyacyl-CoA dehydratase (3-hydroxytetradecanoyl-CoA) | (S)-3-Hydroxytetradecanoyl-CoA <=> H2O + Trans-Tetradec-2-enoyl-CoA | cytosol | 4.2.1.17, 4.2.1.74 | k141_52_39 | -
Acyl-CoA dehydrogenase (hexadecanoyl-CoA) | FAD + Palmitoyl-CoA (n-C16:0CoA) <=> FADH2 + Trans-Hexadec-2-enoyl-CoA | cytosol | 1.3.3.6, 1.3.8.7, 1.3.8.8, 1.3.8.9, 1.3.99.-, 1.3.99.3 | k141_40_24 | -
3-cis-2-trans-enoyl-CoA isomerase | Hexadecenoyl-CoA (n-C16:1CoA) <=> Trans-Hexadec-2-enoyl-CoA | cytosol | 5.3.3.8 | k141_52_39 | -
3-hydroxyacyl-CoA dehydratase (3-hydroxyhexadecanoyl-CoA) | (S)-3-Hydroxyhexadecanoyl-CoA <=> H2O + Trans-Hexadec-2-enoyl-CoA | cytosol | 4.2.1.17, 4.2.1.74 | k141_52_39 | -
Acyl-CoA dehydrogenase (octadecanoyl-CoA) | FAD + Stearoyl-CoA (n-C18:0CoA) <=> FADH2 + Trans-Octadec-2-enoyl-CoA | cytosol | - | k141_40_24 | -
3-cis-2-trans-enoyl-CoA isomerase | Octadecenoyl-CoA (n-C18:1CoA) <=> Trans-Octadec-2-enoyl-CoA | cytosol | 5.3.3.8 | k141_52_39 | -
3-hydroxyacyl-CoA dehydratase (3-hydroxyoctadecanoyl-CoA) | (S)-3-Hydroxyoctadecanoyl-CoA <=> H2O + Trans-Octadec-2-enoyl-CoA | cytosol | 4.2.1.134, 4.2.1.17 | k141_52_39 | -
3-hydroxyacyl-CoA dehydratase (3-hydroxybutanoyl-CoA) | (S)-3-Hydroxybutanoyl-CoA <=> Crotonoyl-CoA + H2O | cytosol | 4.2.1.150, 4.2.1.17, 4.2.1.55 | k141_52_39 | -
Acyl-CoA dehydrogenase (butanoyl-CoA) | Crotonoyl-CoA + FADH2 => Butanoyl-CoA + FAD | cytosol | - | k141_40_24 or k141_40_25 or k141_40_26 | -
Acetyl-CoA C-acyltransferase (butanoyl-CoA) (r) | Acetyl-CoA + Butanoyl-CoA <=> 3-Oxohexanoyl-CoA + CoA | cytosol | 2.3.1.16, 2.3.1.9 | - | -
Acyl-CoA dehydrogenase (butanoyl-CoA) | Butanoyl-CoA + FAD => Crotonoyl-CoA + FADH2 | cytosol | 1.3.3.6, 1.3.8.1, 1.3.8.7, 1.3.99.-, 1.3.99.3 | k141_40_24 | -
Acetyl-CoA C-acyltransferase (3-oxovaleryl-CoA) | Acetyl-CoA + Propanoyl-CoA <=> 3-Ocopentanoyl-CoA + CoA | cytosol | - | - | -
3-hydroxyacyl-CoA dehydrogenase (3-hydroxyacyl-CoA dehydrogenase (3-oxovaleryl-CoA)) | 3-Ocopentanoyl-CoA + H+ + NADH <=> 3-Hydroxypentoyl-CoA + NAD+ | cytosol | - | - | -
3-hydroxyacyl-CoA dehydratase (3-hydroxypentanoyl-CoA) | 3-Hydroxypentoyl-CoA <=> H2O + Pent-2-enoyl-CoA | cytosol | - | k141_52_39 | -
3-hydroxyacyl-CoA dehydrogenase (3-oxooctadecanoyl-CoA), peroxisomal | 3-Oxooctadecanoyl-CoA + H+ + NADH <=> (S)-3-Hydroxyoctadecanoyl-CoA + NAD+ | cytosol | 1.1.1.35 | - | -
3-hydroxyacyl-CoA dehydrogenase (3-oxooctadecanoyl-CoA) | (S)-3-Hydroxyoctadecanoyl-CoA + NAD+ => 3-Oxooctadecanoyl-CoA + H+ + NADH | cytosol | 1.1.1.35 | k141_52_39 | -

Subsystem: Membrane Lipid Metabolism